Pyrimidine metabolism in an organism or community that the file does not name
Subsystem of iCTH775 (maranasgroup/iCTH669), a genome-scale metabolic model of an organism or community that the file does not name. It holds 18 reactions and 5 genes.
The model file names no subsystems; reactions are grouped by the subsystem or pathway that their identifiers have in BiGG, VMH, KEGG or MetaCyc, so a group may be only a fragment of its pathway.

- Cytidine_c + ITP_c -> CMP_c + H plus c + IDP_c in the cytosol. ITP:cytidine 5'-phosphotransferase (EC 2.7.1.48), encoded by CLO1313_RS09560_CDS_1 [CLO1313_RS09560].
- CTP_c + H2O_c + H plus c -> NH3_c + UTP_c in the cytosol. DCTP deaminase (EC 3.5.4.13), encoded by GenBank_deoxycytidine_triphosphate_deaminase. Closed in the default model.
- dCMP_c + H2O_c + H plus c <-> dUMP_c + NH3_c in the cytosol. DCMP deaminase (EC 3.5.4.12), encoded by GenBank_CMP_dCMP_deaminase_zinc__binding_protein_2599.
- Cytidine_c + UTP_c -> CMP_c + H plus c + UDP_c in the cytosol. UTP:cytidine 5'-phosphotransferase (EC 2.7.1.48), encoded by CLO1313_RS09560_CDS_1 [CLO1313_RS09560].
- S Dihydroorotate c + H2O_c <-> N Carbamoyl L aspartate c + H plus c in the cytosol. Dihydroorotase (EC 3.5.2.3), encoded by CLO1313_RS06425_CDS_1 [CLO1313_RS06425].
- Uridine_c + UTP_c -> H plus c + UDP_c + UMP_c in the cytosol. UTP:uridine 5'-phosphotransferase (EC 2.7.1.48), encoded by CLO1313_RS09560_CDS_1 [CLO1313_RS09560].
- ITP_c + Uridine_c -> H plus c + IDP_c + UMP_c in the cytosol. Uridine kinase (ITP:Uridine) (EC 2.7.1.48), encoded by CLO1313_RS09560_CDS_1 [CLO1313_RS09560].
- Cytidine_c + dATP_c -> CMP_c + dADP_c + H plus c in the cytosol. DATP:cytidine 5'-phosphotransferase (EC 2.7.1.48), encoded by CLO1313_RS09560_CDS_1 [CLO1313_RS09560].
- dATP_c + Uridine_c -> dADP_c + H plus c + UMP_c in the cytosol. DATP:uridine 5'-phosphotransferase (EC 2.7.1.48), encoded by CLO1313_RS09560_CDS_1 [CLO1313_RS09560].
- dGTP_c + Uridine_c -> dGDP_c + H plus c + UMP_c in the cytosol. DGTP:uridine 5'-phosphotransferase (EC 2.7.1.48), encoded by CLO1313_RS09560_CDS_1 [CLO1313_RS09560].
- Cytidine_c + dGTP_c -> CMP_c + dGDP_c + H plus c in the cytosol. DGTP:cytidine 5'-phosphotransferase (EC 2.7.1.48), encoded by CLO1313_RS09560_CDS_1 [CLO1313_RS09560].
- Cytidine_c + TTP_c -> CMP_c + dTDP_c + H plus c in the cytosol. DTTP:cytidine 5'-phosphotransferase (EC 2.7.1.48), encoded by CLO1313_RS09560_CDS_1 [CLO1313_RS09560].
- TTP_c + Uridine_c -> dTDP_c + H plus c + UMP_c in the cytosol. DTTP:uridine 5'-phosphotransferase (EC 2.7.1.48), encoded by CLO1313_RS09560_CDS_1 [CLO1313_RS09560].
- Cytidine_c + Phosphate_c <-> Cytosine_c + Ribose 1 phosphate c in the cytosol. Pyrimidine-nucleoside phosphorylase (cytosine) (EC 2.4.2.2), encoded by CLO1313_RS07795_CDS_1 [CLO1313_RS07795].
- dCTP_c + Uridine_c -> dCDP_c + H plus c + UMP_c in the cytosol. DCTP:uridine 5'-phosphotransferase (EC 2.7.1.48), encoded by CLO1313_RS09560_CDS_1 [CLO1313_RS09560].
- dUTP_c + Uridine_c -> dUDP_c + H plus c + UMP_c in the cytosol. DUTP:uridine 5'-phosphotransferase (EC 2.7.1.48), encoded by CLO1313_RS09560_CDS_1 [CLO1313_RS09560].
- Cytidine_c + dCTP_c -> CMP_c + dCDP_c + H plus c in the cytosol. DCTP:cytidine 5'-phosphotransferase (EC 2.7.1.48), encoded by CLO1313_RS09560_CDS_1 [CLO1313_RS09560].
- Cytidine_c + dUTP_c -> CMP_c + dUDP_c + H plus c in the cytosol. DUTP:cytidine 5'-phosphotransferase (EC 2.7.1.48), encoded by CLO1313_RS09560_CDS_1 [CLO1313_RS09560].